A KEGG organism pathway
Organism: Streptococcus intermedius B196 (Prokaryotes > Bacteria > Bacilli > Streptococcus)
The steps and any description are KEGG's general ones. This genome's genes are matched to them by orthology.

[Interactions and regulation (reference wiring, genes placed by orthology)]
- ptsI activates ptsH by phosphorylation.
- ptsH activates SIR_0349 [crr], the complex of SIR_1769 [malX] + SIR_0349 [crr], scrA/SIR_0097 [scrA], the complex of SIR_1239 [treB] + SIR_0349 [crr], the complex of lacE + lacF, the complex of celD group (celD, SIR_0271 [celB], SIR_0678 [celB], SIR_1080 [celB], SIR_1494 [celB]) + celB/SIR_0274 [celA]/SIR_1081 [celA] + celC1/SIR_0275 [celC]/SIR_1082 [celC], the complex of manN/SIR_0072 [manZ] + manM/SIR_0071 [manY] + manL/SIR_0073 [manXa], the complex of SIR_1539 [agaV] + SIR_1537 [agaE] + SIR_1538 [agaW] + SIR_1541 [agaF]/SIR_1632 [agaF], SIR_1541 [agaF]/SIR_1632 [agaF], the complex of sgaT + ptxA + SIR_1657 [ulaB] and the complex of SIR_0445 [gatB] + SIR_0446 [gatC] + SIR_0444 [gatA] by phosphorylation.
- SIR_0349 [crr] is linked to D-Glucose 6-phosphate (relation type not given).
- The complex of manN/SIR_0072 [manZ] + manM/SIR_0071 [manY] + manL/SIR_0073 [manXa] is linked to D-Mannose 6-phosphate (relation type not given).
- The complex of SIR_1769 [malX] + SIR_0349 [crr] is linked to Maltose 6'-phosphate/D-Glucose 6-phosphate (relation type not given).
- scrA/SIR_0097 [scrA] is linked to Sucrose 6-phosphate (relation type not given).
- SIR_0349 [crr] is linked to Arbutin 6-phosphate/Salicin 6-phosphate/6-Phospho-beta-D-glucosyl-(1,4)-D-glucose (relation type not given).
- SIR_1541 [agaF]/SIR_1632 [agaF] is linked to D-Galactosamine 6-phosphate (relation type not given).
- The complex of SIR_1539 [agaV] + SIR_1537 [agaE] + SIR_1538 [agaW] + SIR_1541 [agaF]/SIR_1632 [agaF] is linked to N-Acetyl-D-galactosamine 6-phosphate (relation type not given).
- SIR_0349 [crr] is linked to N-Acetylmuramic acid 6-phosphate (relation type not given).
- The complex of SIR_1239 [treB] + SIR_0349 [crr] is linked to alpha,alpha'-Trehalose 6-phosphate (relation type not given).
- The complex of lacE + lacF is linked to Lactose 6'-phosphate (relation type not given).
- The complex of SIR_0445 [gatB] + SIR_0446 [gatC] + SIR_0444 [gatA] is linked to D-Galactose 6-phosphate (relation type not given).
- The complex of sgaT + ptxA + SIR_1657 [ulaB] is linked to L-Ascorbate 6-phosphate (relation type not given).
- The complex of celD group + celB/SIR_0274 [celA]/SIR_1081 [celA] + celC1/SIR_0275 [celC]/SIR_1082 [celC] is linked to N,N'-Diacetylchitobiose 6'-phosphate/6-Phospho-beta-D-glucosyl-(1,4)-D-glucose (relation type not given).
- ptsH activates fruA by phosphorylation.
- D-Glucose is linked to SIR_0349 [crr] (relation type not given).
- D-Mannose is linked to the complex of manN/SIR_0072 [manZ] + manM/SIR_0071 [manY] + manL/SIR_0073 [manXa] (relation type not given).
- fruB is linked to beta-D-Fructose 1,6-bisphosphate (relation type not given).
- Maltose/D-Glucose is linked to the complex of SIR_1769 [malX] + SIR_0349 [crr] (relation type not given).
- Sucrose is linked to scrA/SIR_0097 [scrA] (relation type not given).
- Arbutin/Salicin/Cellobiose is linked to SIR_0349 [crr] (relation type not given).
- N-Acetyl-D-galactosamine is linked to the complex of SIR_1539 [agaV] + SIR_1537 [agaE] + SIR_1538 [agaW] + SIR_1541 [agaF]/SIR_1632 [agaF] (relation type not given).
- D-Galactosamine is linked to SIR_1541 [agaF]/SIR_1632 [agaF] (relation type not given).
- alpha,alpha-Trehalose is linked to the complex of SIR_1239 [treB] + SIR_0349 [crr] (relation type not given).
- N-Acetylmuramate is linked to SIR_0349 [crr] (relation type not given).
- Lactose is linked to the complex of lacE + lacF (relation type not given).
- Ascorbate is linked to the complex of sgaT + ptxA + SIR_1657 [ulaB] (relation type not given).
- D-Galactose is linked to the complex of SIR_0445 [gatB] + SIR_0446 [gatC] + SIR_0444 [gatA] (relation type not given).
- Cellobiose/Chitobiose is linked to the complex of celD group + celB/SIR_0274 [celA]/SIR_1081 [celA] + celC1/SIR_0275 [celC]/SIR_1082 [celC] (relation type not given).

[Genes]
- ptsI (SIR_1041): phosphoenolpyruvate-protein phosphotransferase [K08483; EC 2.7.3.9]
- ptsH (SIR_1042): phosphocarrier protein HPr [K02784]
- SIR_0349: glucose-specific enzyme [K02777; EC 2.7.1.-]
- SIR_1769: putative PTS enzyme [K02791; EC 2.7.1.199, 2.7.1.208]
- SIR_0350: PTS system glucose-specific EIICBA component [K20108; EC 2.7.1.208]
- SIR_0097: PTS system, sucrose-specific IIB component protein [K02810; EC 2.7.1.211]
- scrA (SIR_1503): PTS system, sucrose-specific IIABC component [K02810; EC 2.7.1.211]
- SIR_1239: putative PTS system, enzyme II [K02819; EC 2.7.1.201]
- lacF (SIR_0450): PTS system, lactose-specific IIA component [K02786; EC 2.7.1.207]
- lacE (SIR_0451): PTS system, lactose-specific IIBC component [K02788; EC 2.7.1.207]
- SIR_0275: PTS system, IIA subunit [K02759; EC 2.7.1.196, 2.7.1.205]
- SIR_1082: PTS system, IIA component [K02759; EC 2.7.1.196, 2.7.1.205]
- celC1 (SIR_1122): putative PTS system, cellobiose-specific IIA component [K02759; EC 2.7.1.196, 2.7.1.205]
- SIR_0274: PTS system, lactose/cellobiose-specific IIB component [K02760; EC 2.7.1.196, 2.7.1.205]
- SIR_1081: PTS system, cellobiose-specific IIB component [K02760; EC 2.7.1.196, 2.7.1.205]
- celB (SIR_1124): PTS system, IIB component [K02760; EC 2.7.1.196, 2.7.1.205]
- SIR_0271: PTS system, cellobiose-specific IIC component [K02761]
- SIR_0678: component of a phospotransferase system [K02761]
- SIR_1080: PTS system, cellobiose-specific IIC component [K02761]
- celD (SIR_1120): putative phosphotransferase (PTS) system [K02761]
- SIR_1494: PTS system, lactose/cellobiose family IIC component [K02761]
- SIR_0073: putative PTS system, mannose-specific IIA component [K02793; EC 2.7.1.191]
- manL (SIR_1425): putative phosphotransferase system, mannose-specific EIIAB [K02794; EC 2.7.1.191]
- SIR_0071: putative PTS phosphotransferase system sugar-specific EIIC component [K02795]
- manM (SIR_1426): PTS system, mannose-specific IIC component [K02795]
- SIR_0072: putative mannose permease IID component [K02796]
- manN (SIR_1427): PTS system, mannose-specific IID component [K02796]
- SIR_1541: PTS system, N-acetylgalactosamine-specific IIA component [K02744; EC 2.7.1.-]
- SIR_1632: PTS system, sugar-specific IIA component [K02744; EC 2.7.1.-]
- SIR_1539: PTS system, N-acetylgalactosamine-specific IIB component [K02745; EC 2.7.1.-]
- SIR_1538: PTS system, N-acetylgalactosamine-specific IIC component [K02746]
- SIR_1537: PTS system, N-acetylgalactosamine-specific IID component [K02747]
- SIR_0444: PTS system enzyme IIBC component [K20112; EC 2.7.1.204]
- SIR_0445: putative PTS system, IIB component [K20113; EC 2.7.1.204]
- SIR_0446: putative PTS system IIC component [K20114]
- ptxA (SIR_1656): putative phosphotransferase system sugar-specific EII component [K02821; EC 2.7.1.194]
- SIR_1657: putative phosphotransferase system sugar-specific EII component [K02822; EC 2.7.1.194]
- sgaT (SIR_1658): putative sugar-specific permease, SgaT/UlaA [K03475]
- fruA (SIR_0511): putative PTS system, fructose-specific enzyme IIABC component [K02770; EC 2.7.1.202]
- fruB (SIR_0510): 1-phosphofructokinase [K00882; EC 2.7.1.56]

Name of this pathway: Phosphotransferase system (PTS) - Streptococcus intermedius B196
KEGG pathway sib02060
Class: Environmental Information Processing > Membrane transport

The phosphoenolpyruvate (PEP)-dependent phosphotransferase system (PTS) is a major mechanism used by bacteria for uptake of carbohydrates, particularly hexoses, hexitols, and disaccharides, where the source of energy is from PEP. The PTS consists of two general components, enzyme I (EI) and histidine phosphocarrier protein (HPr), and of membrane-bound sugar specific permeases (enzymes II). Each enzyme II (EII) complex consists of one or two hydrophobic integral membrane domains (domains C and D) and two hydrophilic domains (domains A and B). EII complexes may exist as distinct proteins or as a single multidomain protein. The PTS catalyzes the uptake of carbohydrates and their conversion into their respective phosphoesters during transport. There are four successive phosphoryl transfers in the PTS. Initial autophosphorylation of EI, using PEP as a substrate, is followed by transfer of the phosphoryl group from EI to HPr. EIIA catalyzes the self-phosphoryl transfer from HPr after which the phosphoryl group is transferred to histidine or cysteine residues of EIIB. The sugar is transported through the membrane-bound EIIC and is phosphorylated by the appropriate sugar-specific EIIB.
